One subsystem of AGORA2 Streptococcus thermophilus MN ZLW 002, a genome-scale metabolic model of Streptococcus thermophilus MN ZLW 002, version 2.01: 6 reactions and 2 genes.

- Glyceraldehyde 3-phosphate + H+ + Pyruvate => CO2 + 1-deoxy-D-xylulose 5-phosphate in the cytosol. 1-deoxy-D-xylulose 5-phosphate synthase (EC 4.1.3.37), no gene assigned.
- Farnesyl diphosphate + 3 Isopentenyl diphosphate => all-trans-Hexaprenyl diphosphate + 3 Diphosphate in the cytosol. Hexaprenyl-pyrophosphate-synthase (EC 2.5.1.83), no gene assigned.
- all-trans-Hexaprenyl diphosphate + Isopentenyl diphosphate => all-trans-Heptaprenyl diphosphate + Diphosphate in the cytosol. trans-hexaprenyltranstransferase (EC 2.5.1.30), no gene assigned.
- all-trans-Heptaprenyl diphosphate + Isopentenyl diphosphate => all-trans-Octaprenyl diphosphate + Diphosphate in the cytosol. all-trans-Heptaprenyltransferase (EC 2.5.1.90), no gene assigned.
- Dimethylallyl diphosphate + Leachianone G <=> Diphosphate + Sophoraflavanone G in the cytosol. dimethylallyl-diphosphate:leachianone-G 2-dimethylallyltransferase, encoded by Y1U_RS05540.
- H2O + O2 + Prenyl-L-cysteine => L-cysteine + Hydrogen peroxide + Prenal in the cytosol. S-prenyl-L-cysteine:oxygen oxidoreductase, encoded by WP_041827375.1.

Genes: Y1U_RS05540, WP_041827375.1

Subsystem: Terpenoid backbone biosynthesis